Cardiolipin Biosynthesis CL(10:0/15:0/i-15:0/19:0) (SMP0178013)

Organism: Homo sapiens
Category: Metabolic

Description:
Cardiolipin (CL) is an important component of the inner mitochondrial membrane where it constitutes about 20% of the total lipid composition. It is essential for the optimal function of numerous enzymes that are involved in mitochondrial energy metabolism (Wikipedia). Cardiolipin biosynthesis occurs mainly in the mitochondria, but there also exists an alternative synthesis route for CDP-diacylglycerol that takes place in the endoplasmic reticulum. This second route may supplement this pathway. All membrane-localized enzymes are coloured dark green in the image. First, dihydroxyacetone phosphate (or glycerone phosphate) from glycolysis is used by the cytosolic enzyme glycerol-3-phosphate dehydrogenase [NAD(+)] to synthesize sn-glycerol 3-phosphate. Second, the mitochondrial outer membrane enzyme glycerol-3-phosphate acyltransferase esterifies an acyl-group to the sn-1 position of sn-glycerol 3-phosphate to form 1-acyl-sn-glycerol 3-phosphate (lysophosphatidic acid or LPA). Third, the enzyme 1-acyl-sn-glycerol-3-phosphate acyltransferase converts LPA into phosphatidic acid (PA or 1,2-diacyl-sn-glycerol 3-phosphate) by esterifying an acyl-group to the sn-2 position of the glycerol backbone. PA is then transferred to the inner mitochondrial membrane to continue cardiolipin synthesis. Fourth, magnesium-dependent phosphatidate cytidylyltransferase catalyzes the conversion of PA into CDP-diacylglycerol. Fifth, CDP-diacylglycerol--glycerol-3-phosphate 3-phosphatidyltransferase synthesizes phosphatidylglycerophosphate (PGP). Sixth, phosphatidylglycerophosphatase and protein-tyrosine phosphatase dephosphorylates PGP to form phosphatidylglycerol (PG). Last, cardiolipin synthase catalyzes the synthesis of cardiolipin by transferring a phosphatidyl group from a second CDP-diacylglycerol to PG. It requires a divalent metal cation cofactor.

Proteins:
Glycerol-3-phosphate dehydrogenase [NAD(+)], cytoplasmic (GPD1, P21695); 1-Acyl-sn-glycerol-3-phosphate acyltransferase epsilon (AGPAT5, Q9NUQ2); Phosphatidate cytidylyltransferase 2 (CDS2, O95674); CDP-diacylglycerol--glycerol-3-phosphate 3-phosphatidyltransferase, mitochondrial (PGS1, Q32NB8); Phosphatidylglycerophosphatase and protein-tyrosine phosphatase 1 (PTPMT1, Q8WUK0); Cardiolipin synthase (CRLS1, Q9UJA2); Glycerol-3-phosphate acyltransferase

Genes in the diagram:
GPAM

Metabolites:
CDP-DG(10:0/15:0); Coenzyme A; Cytidine monophosphate; Cytidine triphosphate; Decanoyl-CoA; Dihydroxyacetone phosphate; Glycerol 3-phosphate; Hydrogen Ion; LysoPA(10:0/0:0); NAD; NADH; PA(10:0/15:0); Pentadecanoyl-CoA; PG(16:0/16:0); PGP(10:0/15:0); Phosphate; Pyrophosphate; Water

Reactions among these elements:
1. Dihydroxyacetone phosphate + NADH => Glycerol 3-phosphate + NAD; enzyme: Glycerol-3-phosphate dehydrogenase [NAD(+)], cytoplasmic (GPD1)
2. Decanoyl-CoA + Glycerol 3-phosphate => Coenzyme A + LysoPA(10:0/0:0); enzyme: Glycerol-3-phosphate acyltransferase (GPAM), glycerol-3-phosphate acyltransferase
3. LysoPA(10:0/0:0) + Pentadecanoyl-CoA => Coenzyme A + PA(10:0/15:0); enzyme: 1-Acyl-sn-glycerol-3-phosphate acyltransferase epsilon

References:
PMID 16678169, PMID 21173190, PMID 22409430, PMID 16460752, PMID 24549054, PMID 7772607, PMID 14702039, PMID 17974005